L-cysteine biosynthesis I in an organism or community that the file does not name
Subsystem of SRR22360828_bin.6 (ParkinsonLab/Chicken_microbiome), a genome-scale metabolic model of an organism or community that the file does not name. It holds 5 reactions and 1 gene.

1. O3-acetyl-L-serine:hydrogen-sulfide 2-amino-2-carboxyethyltransferase (rxn00649_c0), EC 2.5.1.47
   H2S + O-Acetyl-L-serine → Acetate + L-Cysteine  (cytosol)
   Genes: k141_17610_980_1900
   KEGG R00897; MetaNetX MNXR97007

2. O3-Acetyl-L-serine acetate-lyase (adding hydrogen sulfide) (rxn02246_c0), EC 2.5.1.47
   O-Acetyl-L-serine + H2S2O3 ⇌ H+ + Acetate + S-sulfocysteine  (cytosol)
   Genes: k141_17610_980_1900
   KEGG R03132; MetaNetX MNXR95415

3. cysteine synthase (Selenide) (rxn09886_c0), EC 2.5.1.47
   O-Acetyl-L-serine + Selenide ⇌ H+ + Acetate + L-Selenocysteine  (cytosol)
   Genes: k141_17610_980_1900
   KEGG R03601; MetaNetX MNXR95414

4. O3-Acetyl-L-serine acetate-lyase (adding hydrogen sulfide) (rxn02571_c0), EC 2.5.1.47
   O-Acetyl-L-serine + Selenide → H+ + Acetate + Selenocysteine  (cytosol)
   Genes: k141_17610_980_1900
   KEGG R03601; MetaNetX MNXR95414

5. O3-acetyl-L-serine:thiosulfate 2-amino-2-carboxyethyltransferase (reducing, L-cysteine-forming) (rxn05733_c0), EC 2.5.1.47
   O-Acetyl-L-serine + H2S2O3 + trdrd → H+ + Acetate + L-Cysteine + Sulfite + trdox  (cytosol)
   Genes: k141_17610_980_1900
   KEGG R04859; MetaNetX MNXR95636